# Mycolic acid biosynthesis - Clostridium botulinum BKT015925
KEGG pathway cbn00074
Organism: Clostridium botulinum BKT015925 (Prokaryotes > Bacteria > Clostridia > Clostridium)
Derived from the reference map by orthology, which does not show that the pathway is active here.
Class: Metabolism > Lipid metabolism

Reactions:
  Malonyl-CoA + Acyl-carrier protein => Malonyl-[acyl-carrier protein]. Malonyl-CoA + Acyl-carrier protein <=> CoA + Malonyl-[acyl-carrier protein] (R01626, EC 2.3.1.39). Catalysed by [acyl-carrier-protein] S-malonyltransferase: fabD (CbC4_0048).
  Apo-[acyl-carrier protein] => Acyl-carrier protein. CoA + Apo-[acyl-carrier protein] <=> Adenosine 3',5'-bisphosphate + Acyl-carrier protein (R01625, EC 2.7.8.7). Catalysed by holo-[acyl-carrier protein] synthase: acpS (CbC4_0412).

Other genes on the map:
  CbC4_0046: acyl carrier protein [K02078]
  CbC4_1478: acyl carrier protein [K02078]
